A KEGG organism pathway
Organism: Paenibacillus terrae (Prokaryotes > Bacteria > Bacilli > Paenibacillus) (part 4 of 7)
Genes are placed on KEGG's reference pathway by orthology. The organism may not use every step.

Reaction sequence 57 (genes listed for only part of it)
(9) Precorrin 8X <=> Hydrogenobyrinate (R05177, EC 5.4.99.61). Catalysed by precorrin-8X/cobalt-precorrin-8 methylmutase: HPL003_05225.
(10) Hydrogenobyrinate <=> Hydrogenobyrinate a,c diamide. Hydrogenobyrinate + 2 L-Glutamine + 2 ATP + 2 H2O <=> Hydrogenobyrinate a,c diamide + 2 Orthophosphate + 2 L-Glutamate + 2 ADP (R05224, EC 6.3.5.9). Catalysed by cobyrinic acid a,c-diamide synthase: HPL003_05195.
(11) Hydrogenobyrinate a,c diamide <=> Cob(II)yrinate a,c diamide. Reaction R05227. No gene is listed for this step.

Reaction sequence 58
(1) Chorismate <=> Anthranilate. Chorismate + Ammonia <=> Anthranilate + Pyruvate + H2O (R00985, EC 4.1.3.27). Catalysed by anthranilate synthase component I: HPL003_23370. Alternatively: Chorismate + L-Glutamine <=> Anthranilate + Pyruvate + L-Glutamate (R00986, EC 4.1.3.27). Catalysed by anthranilate synthase component I: HPL003_23370.
(2) Anthranilate <=> N-(5-Phospho-D-ribosyl)anthranilate. N-(5-Phospho-D-ribosyl)anthranilate + Diphosphate <=> Anthranilate + 5-Phospho-alpha-D-ribose 1-diphosphate (R01073, EC 2.4.2.18). Catalysed by anthranilate phosphoribosyltransferase: HPL003_23365, HPL003_24745.
(3) N-(5-Phospho-D-ribosyl)anthranilate <=> 1-(2-Carboxyphenylamino)-1-deoxy-D-ribulose 5-phosphate (R03509, EC 5.3.1.24). Catalysed by phosphoribosylanthranilate isomerase: HPL003_23355.
(4) 1-(2-Carboxyphenylamino)-1-deoxy-D-ribulose 5-phosphate <=> Indoleglycerol phosphate. 1-(2-Carboxyphenylamino)-1-deoxy-D-ribulose 5-phosphate <=> Indoleglycerol phosphate + CO2 + H2O (R03508, EC 4.1.1.48). Catalysed by indole-3-glycerol phosphate synthase: HPL003_23360.
(5) Indoleglycerol phosphate <=> L-Tryptophan. L-Serine + Indoleglycerol phosphate <=> L-Tryptophan + D-Glyceraldehyde 3-phosphate + H2O (R02722, EC 4.2.1.20). Catalysed by tryptophan synthase alpha chain: HPL003_23345; tryptophan synthase beta chain: HPL003_23350.

Reaction sequence 59 (genes listed for only part of it)
(1) Malonyl-[acyl-carrier protein] <=> Malonyl-[acp] methyl ester. Reaction R09543. No gene is listed for this step.
(2) Malonyl-[acp] methyl ester <=> 3-Ketoglutaryl-[acp] methyl ester. Malonyl-[acp] methyl ester + Malonyl-[acyl-carrier protein] <=> 3-Ketoglutaryl-[acp] methyl ester + CO2 + Acyl-carrier protein (R10115, EC 2.3.1.179). Catalysed by 3-oxoacyl-[acyl-carrier-protein] synthase II: HPL003_17230, HPL003_17965.
(3) 3-Ketoglutaryl-[acp] methyl ester <=> 3-Hydroxyglutaryl-[acp] methyl ester. 3-Ketoglutaryl-[acp] methyl ester + NADPH + H+ <=> 3-Hydroxyglutaryl-[acp] methyl ester + NADP+ (R10116, EC 1.1.1.100). Catalysed by 3-oxoacyl-[acyl-carrier protein] reductase: fabG, HPL003_06725, HPL003_10165, HPL003_10365, HPL003_17260, HPL003_17955, HPL003_18490, HPL003_20520, HPL003_26940.
(4) 3-Hydroxyglutaryl-[acp] methyl ester <=> Enoylglutaryl-[acp] methyl ester. 3-Hydroxyglutaryl-[acp] methyl ester <=> Enoylglutaryl-[acp] methyl ester + H2O (R10117, EC 4.2.1.59). Catalysed by 3-hydroxyacyl-[acyl-carrier-protein] dehydratase: HPL003_04695.
(5) Enoylglutaryl-[acp] methyl ester <=> Glutaryl-[acp] methyl ester. Reaction R10118. No gene is listed for this step.
(6) Glutaryl-[acp] methyl ester <=> 3-Ketopimeloyl-[acp] methyl ester. Glutaryl-[acp] methyl ester + Malonyl-[acyl-carrier protein] <=> 3-Ketopimeloyl-[acp] methyl ester + CO2 + Acyl-carrier protein (R10119, EC 2.3.1.179). Catalysed by 3-oxoacyl-[acyl-carrier-protein] synthase II: HPL003_17230, HPL003_17965.
(7) 3-Ketopimeloyl-[acp] methyl ester <=> 3-Hydroxypimeloyl-[acp] methyl ester. 3-Ketopimeloyl-[acp] methyl ester + NADPH + H+ <=> 3-Hydroxypimeloyl-[acp] methyl ester + NADP+ (R10120, EC 1.1.1.100). Catalysed by 3-oxoacyl-[acyl-carrier protein] reductase: fabG, HPL003_06725, HPL003_10165, HPL003_10365, HPL003_17260, HPL003_17955, HPL003_18490, HPL003_20520, HPL003_26940.
(8) 3-Hydroxypimeloyl-[acp] methyl ester <=> Enoylpimeloyl-[acp] methyl ester. 3-Hydroxypimeloyl-[acp] methyl ester <=> Enoylpimeloyl-[acp] methyl ester + H2O (R10121, EC 4.2.1.59). Catalysed by 3-hydroxyacyl-[acyl-carrier-protein] dehydratase: HPL003_04695.
(9) Enoylpimeloyl-[acp] methyl ester <=> Pimeloyl-[acyl-carrier protein] methyl ester. Reaction R10122. No gene is listed for this step.
(10) Pimeloyl-[acyl-carrier protein] methyl ester <=> Pimeloyl-[acyl-carrier protein]. Reaction R09725. No gene is listed for this step.

Reaction sequence 60 (genes listed for only part of it)
(1) Oxaloacetate + Propanoyl-CoA <=> 2-Methylcitrate. 2-Methylcitrate + CoA <=> Propanoyl-CoA + Oxaloacetate + H2O (R00931, EC 2.3.3.5). Catalysed by 2-methylcitrate synthase: HPL003_16225.
(2) 2-Methylcitrate <=> 2-Methyl-trans-aconitate. Reaction R11263. No gene is listed for this step.
(3) 2-Methyl-trans-aconitate <=> (Z)-But-2-ene-1,2,3-tricarboxylate. Reaction R11264. No gene is listed for this step.
(4) (Z)-But-2-ene-1,2,3-tricarboxylate <=> (2S,3R)-3-Hydroxybutane-1,2,3-tricarboxylate. (2S,3R)-3-Hydroxybutane-1,2,3-tricarboxylate <=> (Z)-But-2-ene-1,2,3-tricarboxylate + H2O (R04425, EC 4.2.1.99). Catalysed by aconitate hydratase A / 2-methylisocitrate dehydratase: HPL003_11540.
(5) (2S,3R)-3-Hydroxybutane-1,2,3-tricarboxylate <=> Succinate. Reaction R00409. No gene is listed for this step.
(6) Succinate <=> Fumarate. Reaction R02164 (sdhA, sdhB, HPL003_01285), as in step 8 of reaction sequence 2.
(7) Fumarate <=> (S)-Malate. Reaction R01082 (fumC), as in step 9 of reaction sequence 2.
(8) (S)-Malate <=> Oxaloacetate. Reaction R00342 (HPL003_16235), as in step 10 of reaction sequence 2. Alternatively: Reaction R00361 (HPL003_06960), as in step 10 of reaction sequence 2.

Reaction sequence 61 (genes listed for only part of it)
(1) L-Methionine <=> S-Adenosyl-L-methionine. Reaction R00177 (HPL003_04630), as in step 1 of reaction sequence 7.
(2) S-Adenosyl-L-methionine <=> S-Adenosyl-L-homocysteine. Reaction R10404. No gene is listed for this step.
(3) S-Adenosyl-L-homocysteine <=> S-Ribosyl-L-homocysteine. S-Adenosyl-L-homocysteine + H2O <=> S-Ribosyl-L-homocysteine + Adenine (R00194, EC 3.2.2.9). Catalysed by adenosylhomocysteine nucleosidase: HPL003_24630.
(4) S-Ribosyl-L-homocysteine <=> L-Homocysteine. S-Ribosyl-L-homocysteine <=> (S)-4,5-Dihydroxypentane-2,3-dione + L-Homocysteine (R01291, EC 4.4.1.21). Catalysed by S-ribosylhomocysteine lyase: HPL003_10390.
(5) L-Homocysteine <=> L-Cystathionine. O-Acetyl-L-serine + L-Homocysteine <=> L-Cystathionine + Acetate (R10305, EC 2.5.1.134). Catalysed by cystathionine beta-synthase (O-acetyl-L-serine): HPL003_19385.
(6) L-Cystathionine <=> L-Cysteine. L-Cystathionine + H2O <=> L-Cysteine + Ammonia + 2-Oxobutanoate (R01001, EC 4.4.1.1). Catalysed by cystathionine gamma-lyase / homocysteine desulfhydrase: HPL003_19390.

Reaction sequence 62 (genes listed for only part of it)
(1) Chorismate <=> 3-[(1-Carboxyvinyl)oxy]benzoate. Chorismate <=> 3-[(1-Carboxyvinyl)oxy]benzoate + H2O (R10666, EC 4.2.1.151). Catalysed by chorismate dehydratase: HPL003_23405.
(2) 3-[(1-Carboxyvinyl)oxy]benzoate <=> 6-Amino-6-deoxyfutalosine. S-Adenosyl-L-methionine + 3-[(1-Carboxyvinyl)oxy]benzoate + H2O <=> 6-Amino-6-deoxyfutalosine + L-Methionine + HCO3- (R10667, EC 2.5.1.120). Catalysed by aminodeoxyfutalosine synthase: HPL003_01475.
(3) 6-Amino-6-deoxyfutalosine <=> Futalosine. Reaction R10695. No gene is listed for this step.
(4) Futalosine <=> Dehypoxanthine futalosine. Futalosine + H2O <=> Dehypoxanthine futalosine + Hypoxanthine (R08587, EC 3.2.2.26). Catalysed by futalosine hydrolase: HPL003_01395.
(5) Dehypoxanthine futalosine <=> Cyclic dehypoxanthine futalosine. Dehypoxanthine futalosine + S-Adenosyl-L-methionine <=> Cyclic dehypoxanthine futalosine + 5'-Deoxyadenosine + L-Methionine (R08588, EC 1.21.98.1). Catalysed by cyclic dehypoxanthinyl futalosine synthase: HPL003_15670.
(6) Cyclic dehypoxanthine futalosine <=> 1,4-Dihydroxy-6-naphthoate. Cyclic dehypoxanthine futalosine <=> 1,4-Dihydroxy-6-naphthoate + Glycerone (R08589, EC 4.1.99.29). Catalysed by 5,8-dihydroxy-2-naphthoate synthase: HPL003_01400.

Reaction sequence 63 (genes listed for only part of it)
(1) D-Glucuronate <=> D-Fructuronate (R01482, EC 5.3.1.12). Catalysed by glucuronate isomerase: HPL003_10410, HPL003_19105.
(2) D-Fructuronate <=> D-Mannonate. Reaction R02454. No gene is listed for this step.
(3) D-Mannonate <=> 2-Dehydro-3-deoxy-D-gluconate. D-Mannonate <=> 2-Dehydro-3-deoxy-D-gluconate + H2O (R05606, EC 4.2.1.8). Catalysed by mannonate dehydratase: HPL003_10450; mannonate dehydratase: HPL003_24870.
(4) 2-Dehydro-3-deoxy-D-gluconate <=> 2-Dehydro-3-deoxy-6-phospho-D-gluconate. Reaction R01541 (HPL003_05670), as in step 4 of reaction sequence 27.
(5) 2-Dehydro-3-deoxy-6-phospho-D-gluconate <=> Pyruvate + D-Glyceraldehyde 3-phosphate. Reaction R05605 (HPL003_05660, HPL003_08795), as in step 5 of reaction sequence 27.

Reaction sequence 64 (genes listed for only part of it)
(1) L-Serine <=> O-Phospho-L-serine. Reaction R12344. No gene is listed for this step.
(2) O-Phospho-L-serine <=> N-[(2S)-2-Amino-2-carboxyethyl]-L-glutamate. Reaction R11705. No gene is listed for this step.
(3) N-[(2S)-2-Amino-2-carboxyethyl]-L-glutamate <=> L-2,3-Diaminopropanoate. Reaction R11655. No gene is listed for this step.
(4) L-2,3-Diaminopropanoate + Citrate <=> 2-[(L-Alanin-3-ylcarbamoyl)methyl]-2-hydroxybutanedioate. ATP + L-2,3-Diaminopropanoate + Citrate <=> AMP + Diphosphate + 2-[(L-Alanin-3-ylcarbamoyl)methyl]-2-hydroxybutanedioate (R12308, EC 6.3.2.54). Catalysed by L-2,3-diaminopropanoate---citrate ligase: HPL003_19610.
(5) 2-[(L-Alanin-3-ylcarbamoyl)methyl]-2-hydroxybutanedioate <=> 2-[(2-Aminoethylcarbamoyl)methyl]-2-hydroxybutanedioate. 2-[(L-Alanin-3-ylcarbamoyl)methyl]-2-hydroxybutanedioate <=> 2-[(2-Aminoethylcarbamoyl)methyl]-2-hydroxybutanedioate + CO2 (R12309, EC 4.1.1.117). Catalysed by 2-[(L-alanin-3-ylcarbamoyl)methyl]-2-hydroxybutanedioate decarboxylase: HPL003_19625.
(6) 2-[(2-Aminoethylcarbamoyl)methyl]-2-hydroxybutanedioate <=> 2-[(L-Alanin-3-ylcarbamoyl)methyl]-3-(2-aminoethylcarbamoyl)-2-hydroxypropanoate. ATP + 2-[(2-Aminoethylcarbamoyl)methyl]-2-hydroxybutanedioate + L-2,3-Diaminopropanoate <=> AMP + Diphosphate + 2-[(L-Alanin-3-ylcarbamoyl)methyl]-3-(2-aminoethylcarbamoyl)-2-hydroxypropanoate (R12311, EC 6.3.2.55). Catalysed by 2-[(L-alanin-3-ylcarbamoyl)methyl]-3-(2-aminoethylcarbamoyl)-2-hydroxypropanoate/diaminobutyryl-citryl-ethanolamine synthase: HPL003_19615.
(7) 2-[(L-Alanin-3-ylcarbamoyl)methyl]-3-(2-aminoethylcarbamoyl)-2-hydroxypropanoate <=> Staphyloferrin B. ATP + 2-[(L-Alanin-3-ylcarbamoyl)methyl]-3-(2-aminoethylcarbamoyl)-2-hydroxypropanoate + 2-Oxoglutarate <=> AMP + Diphosphate + Staphyloferrin B (R12312, EC 6.3.2.56). Catalysed by staphyloferrin B/achromobactin synthase: HPL003_19630.

Reaction sequence 65 (genes listed for only part of it)
(1) AMP <=> IMP. Reaction R00181. No gene is listed for this step.
(2) IMP <=> Inosine. IMP + H2O <=> Inosine + Orthophosphate (R01126, EC 3.1.3.5). Catalysed by 5'-nucleotidase: HPL003_16025; 5'-nucleotidase / UDP-sugar diphosphatase: HPL003_13655.
(3) From the substrate of step 1: AMP <=> Adenosine. AMP + H2O <=> Adenosine + Orthophosphate (R00183, EC 3.1.3.5). Catalysed by 5'-nucleotidase: HPL003_16025; 5'-nucleotidase / UDP-sugar diphosphatase: HPL003_13655.
(4) Adenosine <=> Inosine. Adenosine + H2O <=> Inosine + Ammonia (R01560, EC 3.5.4.4). Catalysed by purine-nucleoside/S-methyl-5'-thioadenosine phosphorylase / adenosine deaminase: HPL003_25130.
(5) Inosine <=> Hypoxanthine. Inosine + Orthophosphate <=> Hypoxanthine + alpha-D-Ribose 1-phosphate (R01863, EC 2.4.2.1). Catalysed by purine-nucleoside phosphorylase: HPL003_23755; purine-nucleoside phosphorylase: HPL003_03240; purine-nucleoside/S-methyl-5'-thioadenosine phosphorylase / adenosine deaminase: HPL003_25130; purine/pyrimidine-nucleoside phosphorylase: HPL003_14750.
(6) Hypoxanthine <=> Xanthine. Reaction R01768 or R01769. No gene is listed for this step.
(7) Xanthine <=> Urate. Reaction R02103 or R02107. No gene is listed for this step.

Reaction sequence 66
(1) Chorismate <=> Prephenate (R01715, EC 5.4.99.5). Catalysed by chorismate mutase: HPL003_23375; chorismate mutase: HPL003_00030; 3-deoxy-7-phosphoheptulonate synthase / chorismate mutase: HPL003_13355.
(2) Prephenate <=> Phenylpyruvate. Prephenate <=> Phenylpyruvate + H2O + CO2 (R01373, EC 4.2.1.51). Catalysed by prephenate dehydratase: HPL003_00015.
(3) Phenylpyruvate <=> L-Phenylalanine. L-Phenylalanine + 2-Oxoglutarate <=> Phenylpyruvate + L-Glutamate (R00694, EC 2.6.1.1, 2.6.1.9). Catalysed by aspartate aminotransferase: HPL003_21790; histidinol-phosphate aminotransferase: HPL003_23340.

Reaction sequence 67
(1) Chorismate <=> Prephenate. Reaction R01715 (HPL003_23375, HPL003_00030, HPL003_13355), as in step 1 of reaction sequence 66.
(2) Prephenate <=> 3-(4-Hydroxyphenyl)pyruvate. Prephenate + NAD+ <=> 3-(4-Hydroxyphenyl)pyruvate + CO2 + NADH + H+ (R01728, EC 1.3.1.12). Catalysed by prephenate dehydrogenase: HPL003_23335.
(3) 3-(4-Hydroxyphenyl)pyruvate <=> L-Tyrosine. L-Tyrosine + 2-Oxoglutarate <=> 3-(4-Hydroxyphenyl)pyruvate + L-Glutamate (R00734, EC 2.6.1.1, 2.6.1.9). Catalysed by aspartate aminotransferase: HPL003_21790; histidinol-phosphate aminotransferase: HPL003_23340.

Reaction sequence 68 (genes listed for only part of it)
(1) L-Methionine <=> S-Adenosyl-L-methionine. Reaction R00177 (HPL003_04630), as in step 1 of reaction sequence 7.
(2) S-Adenosyl-L-methionine <=> S-Adenosyl-L-homocysteine. S-Adenosyl-L-methionine + DNA cytosine <=> S-Adenosyl-L-homocysteine + 5-Methylcytosine in DNA (R04858, EC 2.1.1.37). Catalysed by DNA (cytosine-5)-methyltransferase 1: HPL003_12030, HPL003_26790.
(3) S-Adenosyl-L-homocysteine <=> L-Homocysteine. S-Adenosyl-L-homocysteine + H2O <=> Adenosine + L-Homocysteine (R00192, EC 3.13.2.1). Catalysed by adenosylhomocysteinase: HPL003_25240.
(4) L-Serine + L-Homocysteine <=> L-Cystathionine. Reaction R01290. No gene is listed for this step.

Reaction sequence 69 (genes listed for only part of it)
(1) Sulfate <=> Adenylyl sulfate. ATP + Sulfate <=> Diphosphate + Adenylyl sulfate (R00529, EC 2.7.7.4). Catalysed by sulfate adenylyltransferase: HPL003_03720.
(2) Adenylyl sulfate <=> 3'-Phosphoadenylyl sulfate. ATP + Adenylyl sulfate <=> ADP + 3'-Phosphoadenylyl sulfate (R00509, EC 2.7.1.25). Catalysed by adenylylsulfate kinase: HPL003_20850.
(3) 3'-Phosphoadenylyl sulfate <=> Sulfite. Thioredoxin + 3'-Phosphoadenylyl sulfate <=> Thioredoxin disulfide + Sulfite + Adenosine 3',5'-bisphosphate (R02021, EC 1.8.4.8). Catalysed by phosphoadenosine phosphosulfate reductase: HPL003_03725.
(4) Sulfite <=> Hydrogen sulfide. Reaction R00858 or R00859. No gene is listed for this step.

Reaction sequence 70 (genes listed for only part of it)
(1) Pyruvate <=> (R)-2-Methylmalate. Reaction R07399. No gene is listed for this step.
(2) (R)-2-Methylmalate <=> 2-Methylmaleate. (R)-2-Methylmalate <=> 2-Methylmaleate + H2O (R03896, EC 4.2.1.35). Catalysed by 3-isopropylmalate/(R)-2-methylmalate dehydratase large subunit: HPL003_11240, HPL003_11250, HPL003_23005; 3-isopropylmalate/(R)-2-methylmalate dehydratase small subunit: HPL003_11245, HPL003_23000.
(3) 2-Methylmaleate <=> D-erythro-3-Methylmalate. 2-Methylmaleate + H2O <=> D-erythro-3-Methylmalate (R03898, EC 4.2.1.35). Catalysed by 3-isopropylmalate/(R)-2-methylmalate dehydratase large subunit: HPL003_11240, HPL003_11250, HPL003_23005; 3-isopropylmalate/(R)-2-methylmalate dehydratase small subunit: HPL003_11245, HPL003_23000.
(4) D-erythro-3-Methylmalate <=> 2-Oxobutanoate. 2-Oxobutanoate + CO2 + NADH + H+ <=> D-erythro-3-Methylmalate + NAD+ (R00994, EC 1.1.1.85). Catalysed by 3-isopropylmalate dehydrogenase: HPL003_11235, HPL003_15500.

Reaction sequence 71 (genes listed for only part of it)
(1) D-Fructose 6-phosphate <=> D-Mannose 6-phosphate. D-Mannose 6-phosphate <=> D-Fructose 6-phosphate (R00772, EC 5.3.1.8). Catalysed by mannose-6-phosphate isomerase: HPL003_15395.
(2) D-Mannose 6-phosphate <=> D-Mannose 1-phosphate. Reaction R01818. No gene is listed for this step.
(3) D-Mannose 1-phosphate <=> GDP-mannose. GTP + D-Mannose 1-phosphate <=> Diphosphate + GDP-mannose (R00885, EC 2.7.7.13). Catalysed by mannose-1-phosphate guanylyltransferase: HPL003_00315, HPL003_13930, HPL003_22790.
(4) GDP-mannose <=> GDP-4-dehydro-6-deoxy-D-mannose. Reaction R00888 (HPL003_13975), as in step 1 of reaction sequence 49.
(5) GDP-4-dehydro-6-deoxy-D-mannose <=> GDP-4-amino-4,6-dideoxy-alpha-D-mannose. Reaction R10460. No gene is listed for this step.

Reaction sequence 72 (genes listed for only part of it)
(1) L-Glutamate <=> L-Glutamyl 5-phosphate. Reaction R00239. No gene is listed for this step.
(2) L-Glutamyl 5-phosphate <=> L-Glutamate 5-semialdehyde. L-Glutamate 5-semialdehyde + Orthophosphate + NADP+ <=> L-Glutamyl 5-phosphate + NADPH + H+ (R03313, EC 1.2.1.41). Catalysed by glutamate-5-semialdehyde dehydrogenase: proA (HPL003_23115).
(3) L-Glutamate 5-semialdehyde <=> (S)-1-Pyrroline-5-carboxylate. L-Glutamate 5-semialdehyde <=> (S)-1-Pyrroline-5-carboxylate + H2O (R03314). Non-enzymatic.
(4) (S)-1-Pyrroline-5-carboxylate <=> L-Proline. L-Proline + NADP+ <=> (S)-1-Pyrroline-5-carboxylate + NADPH + H+ (R01251, EC 1.5.1.2). Catalysed by pyrroline-5-carboxylate reductase: HPL003_23120.

Reaction sequence 73
(1) Starch <=> D-Glucose 1-phosphate. Starch + Orthophosphate <=> Amylose + D-Glucose 1-phosphate (R02111, EC 2.4.1.1). Catalysed by glycogen phosphorylase: HPL003_19170; pullulanase: HPL003_27510.
(2) D-Glucose 1-phosphate <=> D-Glucose 6-phosphate (R08639, EC 5.4.2.2). Catalysed by phosphoglucomutase: HPL003_04690.

Reaction sequence 74 (genes listed for only part of it)
(1) GMP <=> Guanosine. GMP + H2O <=> Guanosine + Orthophosphate (R01227, EC 3.1.3.5). Catalysed by 5'-nucleotidase: HPL003_16025; 5'-nucleotidase / UDP-sugar diphosphatase: HPL003_13655.
(2) Guanosine <=> Guanine. Guanosine + Orthophosphate <=> Guanine + alpha-D-Ribose 1-phosphate (R02147, EC 2.4.2.1). Catalysed by purine-nucleoside phosphorylase: HPL003_23755; purine-nucleoside phosphorylase: HPL003_03240; purine-nucleoside/S-methyl-5'-thioadenosine phosphorylase / adenosine deaminase: HPL003_25130; purine/pyrimidine-nucleoside phosphorylase: HPL003_14750.
(3) Guanine <=> Xanthine. Reaction R01676. No gene is listed for this step.
(4) Xanthine <=> Urate. Reaction R02103 or R02107. No gene is listed for this step.

Further reactions
* 3-Oxohexanoyl-CoA <=> Butanoyl-CoA + Acetyl-CoA. Acetyl-CoA + Butanoyl-CoA <=> CoA + 3-Oxohexanoyl-CoA (R01177, EC 2.3.1.9). Catalysed by acetyl-CoA C-acetyltransferase: HPL003_14120.
* Acetoacetyl-CoA <=> Acetyl-CoA. 2 Acetyl-CoA <=> CoA + Acetoacetyl-CoA (R00238, EC 2.3.1.9). Catalysed by acetyl-CoA C-acetyltransferase: HPL003_14120.
* Propenoyl-CoA <=> Propanoyl-CoA. Propanoyl-CoA + NADP+ <=> Propenoyl-CoA + NADPH + H+ (R00919, EC 1.3.1.-). Catalysed by acrylyl-CoA reductase (NADPH): HPL003_01955, HPL003_05685.
* Catechol <=> 2-Hydroxymuconate semialdehyde. Catechol + Oxygen <=> 2-Hydroxymuconate semialdehyde (R00816, EC 1.13.11.2). Catalysed by catechol 2,3-dioxygenase: HPL003_20810.
* Acetaldehyde <=> Acetyl-CoA. Acetaldehyde + CoA + NAD+ <=> Acetyl-CoA + NADH + H+ (R00228, EC 1.2.1.10). Catalysed by acetaldehyde dehydrogenase / alcohol dehydrogenase: HPL003_24230.
* 4-Methylcatechol <=> 2-Hydroxy-5-methyl-cis,cis-muconic semialdehyde. 4-Methylcatechol + Oxygen <=> 2-Hydroxy-5-methyl-cis,cis-muconic semialdehyde (R05295, EC 1.13.11.2). Catalysed by catechol 2,3-dioxygenase: HPL003_20810.
* 2-Oxoglutarate + Acetyl-CoA <=> (R)-2-Hydroxybutane-1,2,4-tricarboxylate. Acetyl-CoA + H2O + 2-Oxoglutarate <=> (R)-2-Hydroxybutane-1,2,4-tricarboxylate + CoA (R00271, EC 2.3.3.14). Catalysed by homocitrate synthase NifV: HPL003_13115.
* 2-Oxoglutarate <=> L-Glutamate. L-Glutamate + NADP+ + H2O <=> 2-Oxoglutarate + Ammonia + NADPH + H+ (R00248, EC 1.4.1.13, 1.4.1.4). Catalysed by glutamate dehydrogenase (NADP+): HPL003_26760; glutamate synthase (NADPH) large chain: HPL003_13840; glutamate synthase (NADPH) small chain: HPL003_20305.
* trans-Anhydromevalonate 5-phosphate <=> Isopentenyl phosphate. trans-Anhydromevalonate 5-phosphate <=> Isopentenyl phosphate + CO2 (R12895, EC 4.1.1.126). Catalysed by flavin prenyltransferase: HPL003_09575, HPL003_23410.
* L-2-Aminoadipate <=> 2-Oxoadipate. L-2-Aminoadipate + 2-Oxoglutarate <=> 2-Oxoadipate + L-Glutamate (R01939, EC 2.6.1.39). Catalysed by 2-aminoadipate transaminase: HPL003_15770, HPL003_25375.
* D-Glycerate <=> 2-Phospho-D-glycerate. D-Glycerate + ATP <=> 2-Phospho-D-glycerate + ADP (R08572, EC 2.7.1.165). Catalysed by glycerate 2-kinase: HPL003_06910.
* 2-Phosphoglycolate <=> Glycolate. 2-Phosphoglycolate + H2O <=> Glycolate + Orthophosphate (R01334, EC 3.1.3.18). Catalysed by phosphoglycolate phosphatase: HPL003_08605, HPL003_16080, HPL003_27630.
* Glyoxylate + L-Glutamate <=> 2-Oxoglutarate + Glycine. Glycine + 2-Oxoglutarate <=> Glyoxylate + L-Glutamate (R00372, EC 2.6.1.-). Catalysed by 2-aminoadipate transaminase: HPL003_15770, HPL003_25375.
* Glyoxylate <=> Glycine. L-Alanine + Glyoxylate <=> Pyruvate + Glycine (R00369, EC 2.6.1.-). Catalysed by 2-aminoadipate transaminase: HPL003_15770, HPL003_25375.
* Uridine <=> alpha-D-Ribose 1-phosphate. Uridine + Orthophosphate <=> Uracil + alpha-D-Ribose 1-phosphate (R01876, EC 2.4.2.2). Catalysed by pyrimidine-nucleoside phosphorylase: HPL003_03235; purine/pyrimidine-nucleoside phosphorylase: HPL003_14750.
* Demethylmenaquinol <=> Menaquinol. Demethylmenaquinol + S-Adenosyl-L-methionine <=> Menaquinol + S-Adenosyl-L-homocysteine (R09736, EC 2.1.1.163). Catalysed by demethylmenaquinone methyltransferase / 2-methoxy-6-polyprenyl-1,4-benzoquinol methylase: HPL003_23420.
* 4-Hydroxybenzoate + all-trans-Polyprenyl diphosphate <=> 4-Hydroxy-3-polyprenylbenzoate. all-trans-Polyprenyl diphosphate + 4-Hydroxybenzoate <=> 4-Hydroxy-3-polyprenylbenzoate + Diphosphate (R05000, EC 2.5.1.39). Catalysed by 4-hydroxybenzoate polyprenyltransferase: HPL003_23415.
* 4-Hydroxy-3-polyprenylbenzoate <=> 2-Polyprenylphenol. 2-Polyprenylphenol + CO2 <=> 4-Hydroxy-3-polyprenylbenzoate (R04985, EC 4.1.1.98). Catalysed by flavin prenyltransferase: HPL003_09575, HPL003_23410.
* 2-Methoxy-6-all-trans-polyprenyl-1,4-benzoquinol <=> 5-Methoxy-2-methyl-3-(all-trans-polyprenyl)benzene-1,4-diol. S-Adenosyl-L-methionine + 2-Methoxy-6-all-trans-polyprenyl-1,4-benzoquinol <=> S-Adenosyl-L-homocysteine + 5-Methoxy-2-methyl-3-(all-trans-polyprenyl)benzene-1,4-diol (R09737, EC 2.1.1.201). Catalysed by demethylmenaquinone methyltransferase / 2-methoxy-6-polyprenyl-1,4-benzoquinol methylase: HPL003_23420.
* UDP-glucose <=> UDP-glucuronate. UDP-glucose + H2O + 2 NAD+ <=> UDP-glucuronate + 2 NADH + 2 H+ (R00286, EC 1.1.1.22). Catalysed by UDPglucose 6-dehydrogenase: HPL003_13925, HPL003_14005.
* beta-D-Glucuronoside <=> D-Glucuronate. H2O + beta-D-Glucuronoside <=> D-Glucuronate + Alcohol (R01478, EC 3.2.1.31). Catalysed by beta-glucuronidase: HPL003_10415.
* D-Xylulose <=> D-Xylulose 5-phosphate. ATP + D-Xylulose <=> ADP + D-Xylulose 5-phosphate (R01639, EC 2.7.1.17). Catalysed by xylulokinase: HPL003_02850.
* trans-Cinnamate <=> cis-3-(3-Carboxyethenyl)-3,5-cyclohexadiene-1,2-diol. trans-Cinnamate + Oxygen + NADH + H+ <=> cis-3-(3-Carboxyethenyl)-3,5-cyclohexadiene-1,2-diol + NAD+ (R06783, EC 1.14.12.19). Catalysed by 3-phenylpropionate/trans-cinnamate dioxygenase ferredoxin reductase component: HPL003_05940.
* (GlcA)2 (GlcNAc)1 (S)1 <=> (GlcA)1 (GlcNAc)1 (S)1. G13040 + H2O <=> G09660 + D-Glucuronate (R07818, EC 3.2.1.31). Catalysed by beta-glucuronidase: HPL003_10415.
* (3S)-3-Hydroxyadipyl-CoA <=> 3-Oxoadipyl-CoA. (3S)-3-Hydroxyadipyl-CoA + NAD+ <=> 3-Oxoadipyl-CoA + NADH + H+ (R06941, EC 1.1.1.157). Catalysed by 3-hydroxybutyryl-CoA dehydrogenase: HPL003_23185.
* Glycine <=> Iminoglycine. Glycine + Oxygen <=> Iminoglycine + Hydrogen peroxide (R07463, EC 1.4.3.19). Catalysed by glycine oxidase: HPL003_20230.
* L-Leucine <=> 4-Methyl-2-oxopentanoate. L-Leucine + 2-Oxoglutarate <=> 4-Methyl-2-oxopentanoate + L-Glutamate (R01090, EC 2.6.1.42). Catalysed by branched-chain amino acid aminotransferase: HPL003_00010.
* 4-Methyl-2-oxopentanoate + Thiamin diphosphate <=> 3-Methyl-1-hydroxybutyl-ThPP + CO2 (R07601, EC 1.2.4.4). Catalysed by 2-oxoisovalerate dehydrogenase E1 component subunit alpha: HPL003_23825; 2-oxoisovalerate dehydrogenase E1 component subunit beta: HPL003_23820.
* 3-Methyl-1-hydroxybutyl-ThPP + Enzyme N6-(lipoyl)lysine <=> [Dihydrolipoyllysine-residue (2-methylpropanoyl)transferase] S-(3-methylbutanoyl)dihydrolipoyllysine + Thiamin diphosphate (R07602, EC 1.2.4.4). Catalysed by 2-oxoisovalerate dehydrogenase E1 component subunit alpha: HPL003_23825; 2-oxoisovalerate dehydrogenase E1 component subunit beta: HPL003_23820.
* [Dihydrolipoyllysine-residue (2-methylpropanoyl)transferase] S-(3-methylbutanoyl)dihydrolipoyllysine <=> 3-Methylbutanoyl-CoA + Enzyme N6-(dihydrolipoyl)lysine. 3-Methylbutanoyl-CoA + Enzyme N6-(dihydrolipoyl)lysine <=> CoA + [Dihydrolipoyllysine-residue (2-methylpropanoyl)transferase] S-(3-methylbutanoyl)dihydrolipoyllysine (R04097, EC 2.3.1.168). Catalysed by 2-oxoisovalerate dehydrogenase E2 component (dihydrolipoyl transacylase): HPL003_23815.
* Oxaloacetate <=> L-Aspartate. L-Aspartate + 2-Oxoglutarate <=> Oxaloacetate + L-Glutamate (R00355, EC 2.6.1.1). Catalysed by aspartate aminotransferase: HPL003_21790.
* Anthraniloyl-CoA <=> 2-Methylquinolin-4-ol. Anthraniloyl-CoA + 2 Malonyl-CoA <=> 2-Methylquinolin-4-ol + 3 CO2 + 3 CoA (R12049, EC 2.3.1.-). Catalysed by acyl carrier protein: acpP (HPL003_17960).
* Indoleglycerol phosphate <=> Indole. Indoleglycerol phosphate <=> Indole + D-Glyceraldehyde 3-phosphate (R02340, EC 4.2.1.20). Catalysed by tryptophan synthase alpha chain: HPL003_23345; tryptophan synthase beta chain: HPL003_23350.
* Nitrogen <=> Ammonia. 16 ATP + Nitrogen + 8 Reduced ferredoxin + 8 H+ + 16 H2O <=> 16 Orthophosphate + 16 ADP + 8 Oxidized ferredoxin + 2 Ammonia + Hydrogen (R05185, EC 1.18.6.1). Catalysed by nitrogenase molybdenum-iron protein alpha chain: HPL003_13085; nitrogenase iron protein NifH: HPL003_13080; nitrogenase molybdenum-iron protein beta chain: HPL003_13090.
* Acetate <=> Acetyl-CoA. ATP + Acetate + CoA <=> AMP + Diphosphate + Acetyl-CoA (R00235, EC 6.2.1.1). Catalysed by acetyl-CoA synthetase: HPL003_22290, HPL003_24620.
* CO2 <=> Formate. CO2 + Hydrogen <=> Formate (R12754, EC 1.17.98.5). Catalysed by formate dehydrogenase (hydrogenase) / hydrogen-dependent carbon dioxide reductase: HPL003_23040; iron hydrogenase HydA2: HPL003_23050.
* 5,10-Methylenetetrahydrofolate <=> 5-Methyltetrahydrofolate. 5-Methyltetrahydrofolate + NAD+ <=> 5,10-Methylenetetrahydrofolate + NADH + H+ (R07168, EC 1.5.1.54). Catalysed by methionine synthase / methylenetetrahydrofolate reductase (NADH): HPL003_24490.
* 2-Oxo-3-hydroxy-4-phosphobutanoate <=> O-Phospho-4-hydroxy-L-threonine. O-Phospho-4-hydroxy-L-threonine + 2-Oxoglutarate <=> 2-Oxo-3-hydroxy-4-phosphobutanoate + L-Glutamate (R05085, EC 2.6.1.52). Catalysed by phosphoserine aminotransferase: HPL003_15740.
* Phosphoenolpyruvate <=> 3-Phosphonopyruvate (R00661, EC 5.4.2.9). Catalysed by phosphoenolpyruvate phosphomutase: HPL003_06765.
* 3-Phosphonopyruvate <=> Phosphonoacetaldehyde. 3-Phosphonopyruvate <=> Phosphonoacetaldehyde + CO2 (R04053, EC 4.1.1.82). Catalysed by phosphonopyruvate decarboxylase: HPL003_06760.
* Thiamin monophosphate <=> Thiamine. Thiamin monophosphate + H2O <=> Thiamine + Orthophosphate (R02135, EC 3.1.3.1, 3.1.3.100). Catalysed by alkaline phosphatase: HPL003_15115, HPL003_23080; ribosome biogenesis GTPase / thiamine phosphate phosphatase: HPL003_18665, HPL003_24420.
* Thiamine <=> Thiamin diphosphate. ATP + Thiamine <=> AMP + Thiamin diphosphate (R00619, EC 2.7.6.2). Catalysed by thiamine pyrophosphokinase: HPL003_20260.
* UDP-N-acetyl-alpha-D-glucosamine <=> UDP-2-acetamido-2,6-dideoxy-beta-L-arabino-hexos-4-ulose. UDP-N-acetyl-alpha-D-glucosamine <=> UDP-2-acetamido-2,6-dideoxy-beta-L-arabino-hexos-4-ulose + H2O (R09697, EC 4.2.1.115). Catalysed by UDP-N-acetylglucosamine 4,6-dehydratase: HPL003_01010.
* Dethiobiotin <=> Biotin. Dethiobiotin + Sulfur donor + 2 S-Adenosyl-L-methionine + 2 e- + 2 H+ <=> Biotin + 2 L-Methionine + 2 5'-Deoxyadenosine (R01078, EC 2.8.1.6). Catalysed by biotin synthase: HPL003_20740, HPL003_23075.
* L-Threonine <=> 2-Oxobutanoate. L-Threonine <=> 2-Oxobutanoate + Ammonia (R00996, EC 4.3.1.19). Catalysed by threonine dehydratase: HPL003_11900.
* 7,8-Dihydroneopterin 3'-triphosphate <=> 6-Pyruvoyltetrahydropterin. 7,8-Dihydroneopterin 3'-triphosphate <=> 6-Pyruvoyltetrahydropterin + Triphosphate (R04286, EC 4.2.3.12). Catalysed by 6-pyruvoyltetrahydropterin/6-carboxytetrahydropterin synthase: HPL003_13615.
* Eriodictyol <=> 3-Hydroxyphloretin. Eriodictyol + NADH + H+ <=> 3-Hydroxyphloretin + NAD+ (R13072). Catalysed by flavanone/flavanol-cleaving reductase: HPL003_06280.
* Naringenin <=> Phloretin. Naringenin + NADH + H+ <=> Phloretin + NAD+ (R13073). Catalysed by flavanone/flavanol-cleaving reductase: HPL003_06280.
* Ammonia <=> L-Glutamine. ATP + L-Glutamate + Ammonia <=> ADP + Orthophosphate + L-Glutamine (R00253, EC 6.3.1.2). Catalysed by glutamine synthetase: HPL003_15735, HPL003_20055.
* (2R)-3-Sulfolactate <=> 3-Sulfopyruvate. (2R)-3-Sulfolactate + NAD+ <=> 3-Sulfopyruvate + NADH + H+ (R07136, EC 1.1.1.37). Catalysed by malate dehydrogenase: HPL003_16235.
* L-Arginine <=> L-Ornithine + Urea. L-Arginine + H2O <=> L-Ornithine + Urea (R00551, EC 3.5.3.1). Catalysed by arginase: HPL003_00555.
* L-Aspartate 4-semialdehyde <=> L-2,4-Diaminobutanoate. L-Glutamate + L-Aspartate 4-semialdehyde <=> 2-Oxoglutarate + L-2,4-Diaminobutanoate (R06977, EC 2.6.1.76). Catalysed by diaminobutyrate-2-oxoglutarate transaminase: HPL003_22390.
* 3-Oxopropanoate <=> Acetyl-CoA. 3-Oxopropanoate + CoA + NAD+ <=> Acetyl-CoA + CO2 + NADH + H+ (R00705, EC 1.2.1.18, 1.2.1.27). Catalysed by malonate-semialdehyde dehydrogenase (acetylating) / methylmalonate-semialdehyde dehydrogenase: HPL003_12850.
* 3-Oxopropanoate <=> Acetyl-CoA. 3-Oxopropanoate + CoA + NADP+ <=> Acetyl-CoA + CO2 + NADPH + H+ (R00706, EC 1.2.1.18). Catalysed by malonate-semialdehyde dehydrogenase (acetylating) / methylmalonate-semialdehyde dehydrogenase: HPL003_12850.
* O-Phospho-L-homoserine <=> L-Threonine. O-Phospho-L-homoserine + H2O <=> L-Threonine + Orthophosphate (R01466, EC 4.2.3.1). Catalysed by threonine synthase: HPL003_26765.
* Ascorbate <=> L-Ascorbate 6-phosphate. Protein N(pi)-phospho-L-histidine + Ascorbate <=> Protein histidine + L-Ascorbate 6-phosphate (R07671, EC 2.7.1.194). Catalysed by ascorbate PTS system EIIB component: HPL003_16590; ascorbate PTS system EIIC component: ulaA (HPL003_16595).
* L-Ribulose 5-phosphate <=> D-Xylulose 5-phosphate (R05850, EC 5.1.3.4). Catalysed by L-ribulose-5-phosphate 4-epimerase: araD (HPL003_06975).
* (GalNAc)2 (GlcA)1 (S)1 <=> DWA-2. G13043 + H2O <=> DWA-2 + N-Acetylgalactosamine (R07824, EC 3.2.1.35). Catalysed by hyaluronoglucosaminidase: HPL003_09490.
* Acetoacetate <=> Acetone. Acetoacetate <=> Acetone + CO2 (R01366, EC 4.1.1.4). Catalysed by acetoacetate decarboxylase: HPL003_14115.
* dTDP-3,4-dioxo-2,6-dideoxy-D-glucose <=> dTDP-4-oxo-2,6-dideoxy-D-glucose. dTDP-3,4-dioxo-2,6-dideoxy-D-glucose + NADPH + H+ <=> dTDP-4-oxo-2,6-dideoxy-D-glucose + NADP+ (R05526, EC 1.1.1.384). Catalysed by dTDP-3,4-didehydro-2,6-dideoxy-alpha-D-glucose 3-reductase: HPL003_00790.
* (Z)-3-Ureidoacrylate peracid <=> (Z)-3-Peroxyaminoacrylate. (Z)-3-Ureidoacrylate peracid + H2O <=> (Z)-3-Peroxyaminoacrylate + Carbamate (R09947, EC 3.5.1.110). Catalysed by ureidoacrylate peracid hydrolase: HPL003_22110.
* L-Serine <=> Pyruvate. L-Serine <=> Pyruvate + Ammonia (R00220, EC 4.3.1.17, 4.3.1.19). Catalysed by L-serine dehydratase: HPL003_02390, HPL003_09605, HPL003_09610; threonine dehydratase: HPL003_11900.
* UDP-N-acetyl-alpha-D-glucosamine <=> UDP-N-acetyl-2-amino-2-deoxy-D-glucuronate. UDP-N-acetyl-alpha-D-glucosamine + 2 NAD+ + H2O <=> UDP-N-acetyl-2-amino-2-deoxy-D-glucuronate + 2 NADH + 2 H+ (R00421, EC 1.1.1.136). Catalysed by UDP-N-acetyl-D-glucosamine dehydrogenase: HPL003_00655.
* Decaprenol phosphate + UDP-N-acetyl-D-glucosamine <=> GlcNAc-pyrophosphoryldecaprenol. UDP-N-acetyl-D-glucosamine + Decaprenol phosphate <=> UMP + GlcNAc-pyrophosphoryldecaprenol (R12075, EC 2.7.8.35). Catalysed by UDP-GlcNAc:undecaprenyl-phosphate/decaprenyl-phosphate GlcNAc-1-phosphate transferase: HPL003_04670.
* 1D-myo-Inositol 3-phosphate <=> myo-Inositol. 1D-myo-Inositol 3-phosphate + H2O <=> myo-Inositol + Orthophosphate (R01187, EC 3.1.3.25). Catalysed by myo-inositol-1(or 4)-monophosphatase: HPL003_11565.
* L-Arginine <=> Agmatine. L-Arginine <=> Agmatine + CO2 (R00566, EC 4.1.1.19). Catalysed by arginine decarboxylase: HPL003_24700.

Name of this pathway: Metabolic pathways - Paenibacillus terrae
KEGG pathway pta01100
